Flavonoid, isoflavonoid, and polyphenol metabolism in Streptococcus agalactiae GB00588
Subsystem of AGORA2 Streptococcus agalactiae GB00588, a genome-scale metabolic model of Streptococcus agalactiae GB00588, version 2.01. It holds 16 reactions and 12 genes.

reaction | equation | compartment | EC | gene rule | PMID
S-Adenosyl-L-methionine:zymosterol C-methyltransferase | S-Adenosyl-L-methionine + zymosterol <=> S-Adenosyl-L-homocysteine + Fecosterol + H+ | cytosol | - | QOR44_RS06450 [WP_000158595.1] or SAG0331_RS112725 | -
S-Adenosyl-L-methionine: Cycloartenol Methyltransferase | S-Adenosyl-L-methionine + Cycloartenol <=> 24-Methylenecycloartanol + S-Adenosyl-L-homocysteine + H+ | cytosol | - | SAG0331_RS112725 or QOR44_RS06450 [WP_000158595.1] | -
S-Adenosyl-L-methionine:5,7,4-trihydroxyflavone 4-O-methyltransferase | S-Adenosyl-L-methionine + Apigenin <=> Acacetin + S-Adenosyl-L-homocysteine + H+ | cytosol | - | WP_000244923.1 or SAG0331_RS114480 | -
hydroxycinnamoyl-CoA:anthocyanidin 3,5-diglucoside 5-O-glucoside-6-O-hydroxycinnamoyltransferase | Caffeoyl-CoA + Pelargonidin 3,5-di-beta-D-glucoside <=> CoA + H+ + Pelargonidin 3-glucoside 5-caffeoylglucoside | cytosol | - | SAG0331_RS118305 | -
hydroxycinnamoyl-CoA:anthocyanidin 3,5-diglucoside 5-O-glucoside-6-O-hydroxycinnamoyltransferase | Caffeoyl-CoA + Delphinidin 3,5-diglucoside <=> CoA + Delphinidin 3-glucoside 5-caffoyl-glucoside + H+ | cytosol | - | SAG0331_RS118305 | -
hydroxycinnamoyl-CoA:anthocyanidin 3,5-diglucoside 5-O-glucoside-6-O-hydroxycinnamoyltransferase | 4-coumaroyl-CoA(4-) + Pelargonidin 3,5-di-beta-D-glucoside <=> Pelargonidin 3-O-beta-D-glucoside 5-O-(6-coumaroyl-beta-D-glucoside) + CoA | cytosol | - | SAG0331_RS118305 | -
hydroxycinnamoyl-CoA:anthocyanidin 3,5-diglucoside 5-O-glucoside-6-O-hydroxycinnamoyltransferase | 4-coumaroyl-CoA(4-) + Delphinidin 3,5-diglucoside <=> Delphinidin 3-O-beta-D-glucoside 5-O-(6-coumaroyl-beta-D-glucoside) + CoA | cytosol | - | SAG0331_RS118305 | -
hydroxycinnamoyl-CoA:anthocyanidin 3,5-diglucoside 5-O-glucoside-6-O-hydroxycinnamoyltransferase | Caffeoyl-CoA + Cyanin <=> Cyanidin 3-glucoside 5-caffeoylglucoside + CoA + H+ | cytosol | - | SAG0331_RS118305 | -
hydroxycinnamoyl-CoA:anthocyanidin 3,5-diglucoside 5-O-glucoside-6-O-hydroxycinnamoyltransferase | 4-coumaroyl-CoA(4-) + Cyanin <=> Cyanidin 3-O-beta-D-glucoside 5-O-(6-coumaroyl-beta-D-glucoside) + CoA | cytosol | - | SAG0331_RS118305 | -
(R)-mandelate:NAD+ 2-oxidoreductase | NAD+ + (R)-Mandelate <=> Benzoylformate + H+ + NADH | cytosol | - | WP_000542446.1 or SAG0331_RS115350 | -
(R)-(+)-Citronellal:NAD+ Oxidoreductase | H2O + NAD+ + (R)-(+)-Citronellal <=> Citronellate + 2 H+ + NADH | cytosol | - | WP_000542446.1 or SAG0331_RS115350 | -
(S)-(-)-Citronellal:NAD+ Oxidoreductase | H2O + NAD+ + (S)-3,7-Dimethyloct-6-enal <=> Citronellate + 2 H+ + NADH | cytosol | - | WP_000542446.1 or SAG0331_RS115350 | -
thiomorpholine-3-carboxylate:NADP+ 5,6-oxidoreductase | NADP+ + Thiomorpholine 3-carboxylate <=> 3,4-Dehydrothiomorpholine-3-carboxylate + H+ + NADPH | cytosol | - | QOR44_RS05405 [WP_000766628.1] or WP_000673645.1 | -
thiomorpholine-3-carboxylate:NAD+ 5,6-oxidoreductase | NAD+ + Thiomorpholine 3-carboxylate <=> 3,4-Dehydrothiomorpholine-3-carboxylate + H+ + NADH | cytosol | - | WP_000673645.1 or QOR44_RS05405 [WP_000766628.1] | -
violaxanthin-neoxanthin isomerase (epoxide-opening) | Violaxanthin <=> Neoxanthin | cytosol | - | SAG0331_RS111570 or WP_000049272.1 or WP_000675284.1 | -
violaxanthin-neoxanthin isomerase (epoxide-opening) | 9-cis-Neoxanthin <=> 9-cis-Violaxanthin | cytosol | - | SAG0331_RS111570 or WP_000675284.1 or WP_000049272.1 | -